# Cardiolipin Biosynthesis CL(a-13:0/i-20:0/i-20:0/i-24:0) (SMP0048101, PW049007)

Organism: Homo sapiens
Category: Disease

## Reactions
1. NADH + Dihydroxyacetone phosphate + Hydrogen Ion => NAD + Glycerol 3-phosphate; catalyst: Glycerol-3-phosphate dehydrogenase [NAD(+)], cytoplasmic (GPD1)
2. Anteisotridecanoyl-CoA + Glycerol 3-phosphate => Coenzyme A + LPA(a-13:0/0:0); catalyst: Glycerol-3-phosphate acyltransferase 1, mitochondrial (GPAM)
3. LPA(a-13:0/0:0) + Isoeicosanoyl-CoA => Coenzyme A + PA(a-13:0/i-20:0); catalyst: 1-acyl-sn-glycerol-3-phosphate acyltransferase epsilon (AGPAT5)
4. Cytidine triphosphate + PA(a-13:0/i-20:0) => CDP-DG(a-13:0/i-20:0) + Pyrophosphate; catalyst: Phosphatidate cytidylyltransferase 2 (CDS2); EC 2.7.7.41
5. CDP-DG(a-13:0/i-20:0) + Glycerol 3-phosphate => Cytidine monophosphate + PGP(a-13:0/i-20:0); catalyst: CDP-diacylglycerol--glycerol-3-phosphate 3-phosphatidyltransferase, mitochondrial (PGS1); EC 2.7.8.5
6. Water + PGP(a-13:0/i-20:0) => PG(a-13:0/i-20:0) + Phosphate; catalyst: Phosphatidylglycerophosphatase and protein-tyrosine phosphatase 1 (PTPMT1)
7. PG(a-13:0/i-20:0) + CDP-DG(i-20:0/i-24:0) => Cytidine monophosphate + CL(a-13:0/i-20:0/i-20:0/i-24:0); catalyst: Cardiolipin synthase (CRLS1)

## Linked pathways
Glycolysis via Dihydroxyacetone phosphate

## Proteins
Phosphatidate cytidylyltransferase 2 (CDS2, O95674); Cardiolipin synthase (CRLS1, Q9UJA2); CDP-diacylglycerol--glycerol-3-phosphate 3-phosphatidyltransferase, mitochondrial (PGS1, Q32NB8); Glycerol-3-phosphate acyltransferase 1, mitochondrial (GPAM, Q9HCL2); Glycerol-3-phosphate dehydrogenase [NAD(+)], cytoplasmic (GPD1, P21695); Phosphatidylglycerophosphatase and protein-tyrosine phosphatase 1 (PTPMT1, Q8WUK0); 1-acyl-sn-glycerol-3-phosphate acyltransferase epsilon (AGPAT5, Q9NUQ2)

## Metabolites
Anteisotridecanoyl-CoA; CDP-DG(a-13:0/i-20:0); CDP-DG(i-20:0/i-24:0); CL(a-13:0/i-20:0/i-20:0/i-24:0); Coenzyme A; Cytidine monophosphate; Cytidine triphosphate; Dihydroxyacetone phosphate; Glycerol 3-phosphate; Hydrogen Ion; Isoeicosanoyl-CoA; LPA(a-13:0/0:0); NAD; NADH; PA(a-13:0/i-20:0); PG(a-13:0/i-20:0); PGP(a-13:0/i-20:0); Phosphate; Pyrophosphate; Water

## Summary
Cardiolipin (CL) is an important component of the inner mitochondrial membrane where it constitutes about 20% of the total lipid composition. It is essential for the optimal function of numerous enzymes that are involved in mitochondrial energy metabolism. (Wikipedia) Cardiolipin biosynthesis occurs mainly in the mitochondria, but there also exists an alternative synthesis route for CDP-diacylglycerol that takes place in the endoplasmic reticulum. This second route may supplement this pathway. All membrane-localized enzymes are coloured dark green in the image. First, dihydroxyacetone phosphate (or glycerone phosphate) from glycolysis is used by the cytosolic enzyme glycerol-3-phosphate dehydrogenase [NAD(+)] to synthesize sn-glycerol 3-phosphate. Second, the mitochondrial outer membrane enzyme glycerol-3-phosphate acyltransferase esterifies an acyl-group to the sn-1 position of sn-glycerol 3-phosphate to form 1-acyl-sn-glycerol 3-phosphate (lysophosphatidic acid or LPA). Third, the enzyme 1-acyl-sn-glycerol-3-phosphate acyltransferase converts LPA into phosphatidic acid (PA or 1,2-diacyl-sn-glycerol 3-phosphate) by esterifying an acyl-group to the sn-2 position of the glycerol backbone. PA is then transferred to the inner mitochondrial membrane to continue cardiolipin synthesis. Fourth, magnesium-dependent phosphatidate cytidylyltransferase catalyzes the conversion of PA into CDP-diacylglycerol. Fifth, CDP-diacylglycerol--glycerol-3-phosphate 3-phosphatidyltransferase synthesizes phosphatidylglycerophosphate (PGP). Sixth, phosphatidylglycerophosphatase and protein-tyrosine phosphatase dephosphorylates PGP to form phosphatidylglycerol (PG). Last, cardiolipin synthase catalyzes the synthesis of cardiolipin by transferring a phosphatidyl group from a second CDP-diacylglycerol to PG. It requires a divalent metal cation cofactor. Newly synthesized cardiolipins undergo remodeling, a process carried out by the enzyme tafazzin. A mutated tafazzin gene disrupts this post-synthetic remodeling and causes Barth syndrome (BTHS), an X-linked human disease (PMID: 16973164). BTHS patients seem to lack acyl specificity and consequently, many potential cardiolipin species can exist (PMID: 16226238).

## References
PMID 16678169, PMID 21173190, PMID 22409430, PMID 18238778, PMID 16460752, PMID 24549054, PMID 7772607, PMID 14702039, PMID 17974005